A KEGG organism pathway
Organism: Streptomyces prasinus (Prokaryotes > Bacteria > Actinomycetota > Streptomyces) (part 5 of 9)
Derived from the reference map by orthology, which does not show that the pathway is active here.

[Further reactions]
- Dodecanoyl-[acyl-carrier protein] + Malonyl-[acyl-carrier protein] <=> 3-Oxotetradecanoyl-[acp]. Dodecanoyl-[acyl-carrier protein] + Malonyl-[acyl-carrier protein] <=> 3-Oxotetradecanoyl-[acp] + CO2 + Acyl-carrier protein (R04726, EC 2.3.1.179). Catalysed by 3-oxoacyl-[acyl-carrier-protein] synthase II: fabF.
- 3-Oxotetradecanoyl-[acp] <=> (3R)-3-Hydroxytetradecanoyl-[acyl-carrier protein]. (3R)-3-Hydroxytetradecanoyl-[acyl-carrier protein] + NADP+ <=> 3-Oxotetradecanoyl-[acp] + NADPH + H+ (R04566, EC 1.1.1.100). Catalysed by 3-oxoacyl-[acyl-carrier protein] reductase: CP972_00435, CP972_05610, CP972_05810, fabG, CP972_08265, CP972_20710, CP972_22715, CP972_28085, CP972_29170.
- Tetradecanoyl-[acp] + Malonyl-[acyl-carrier protein] <=> 3-Oxohexadecanoyl-[acp]. Tetradecanoyl-[acp] + Malonyl-[acyl-carrier protein] <=> 3-Oxohexadecanoyl-[acp] + CO2 + Acyl-carrier protein (R04968, EC 2.3.1.179). Catalysed by 3-oxoacyl-[acyl-carrier-protein] synthase II: fabF.
- 3-Oxohexadecanoyl-[acp] <=> (3R)-3-Hydroxypalmitoyl-[acyl-carrier protein]. (3R)-3-Hydroxypalmitoyl-[acyl-carrier protein] + NADP+ <=> 3-Oxohexadecanoyl-[acp] + NADPH + H+ (R04543, EC 1.1.1.100). Catalysed by 3-oxoacyl-[acyl-carrier protein] reductase: CP972_00435, CP972_05610, CP972_05810, fabG, CP972_08265, CP972_20710, CP972_22715, CP972_28085, CP972_29170.
- 3-Oxopropanoate <=> 3-Hydroxypropanoate. 3-Hydroxypropanoate + NADP+ <=> 3-Oxopropanoate + NADPH + H+ (R09289, EC 1.1.1.-). Catalysed by 3-hydroxypropanoate dehydrogenase: CP972_22970.
- 3-Hydroxypropionyl-CoA <=> Propenoyl-CoA. 3-Hydroxypropionyl-CoA <=> Propenoyl-CoA + H2O (R03045, EC 4.2.1.17). Catalysed by enoyl-CoA hydratase: CP972_24760; 3-hydroxyacyl-CoA dehydrogenase / enoyl-CoA hydratase / 3-hydroxybutyryl-CoA epimerase: CP972_30840.
- Long-chain trans-2-enoyl-[acyl-carrier protein] => Long-chain acyl-[acyl-carrier protein]. Long-chain acyl-[acyl-carrier protein] + NAD+ <=> Long-chain trans-2-enoyl-[acyl-carrier protein] + NADH + H+ (R13261, EC 1.3.1.118). Catalysed by meromycolic acid enoyl-[acyl-carrier protein] reductase: fabI (CP972_08110).
- Very-long-chain trans-2-enoyl-[acyl-carrier protein] => Very-long-chain acyl-[acyl-carrier protein]. Very-long-chain acyl-[acyl-carrier protein] + NAD+ <=> Very-long-chain trans-2-enoyl-[acyl-carrier protein] + NADH + H+ (R13265, EC 1.3.1.118). Catalysed by meromycolic acid enoyl-[acyl-carrier protein] reductase: fabI.
- Ultra-long-chain mono-unsaturated trans-2-enoyl-[acyl-carrier protein] <=> Ultra-long-chain mono-unsaturated acyl-[acyl-carrier protein]. Ultra-long-chain mono-unsaturated acyl-[acyl-carrier protein] + NAD+ <=> Ultra-long-chain mono-unsaturated trans-2-enoyl-[acyl-carrier protein] + NADH + H+ (R13269, EC 1.3.1.118). Catalysed by meromycolic acid enoyl-[acyl-carrier protein] reductase: fabI.
- Ultra-long-chain di-unsaturated trans-2-enoyl-[acyl-carrier protein] <=> Ultra-long-chain di-unsaturated acyl-[acyl-carrier protein]. Ultra-long-chain di-unsaturated acyl-[acyl-carrier protein] + NAD+ <=> Ultra-long-chain di-unsaturated trans-2-enoyl-[acyl-carrier protein] + NADH + H+ (R13273, EC 1.3.1.118). Catalysed by meromycolic acid enoyl-[acyl-carrier protein] reductase: fabI.
- 2-Hydroxymuconate <=> gamma-Oxalocrotonate (R03966, EC 5.3.2.6). Catalysed by 4-oxalocrotonate tautomerase: CP972_00425.
- 2-Hydroxymuconate semialdehyde <=> 2-Hydroxy-2,4-pentadienoate. 2-Hydroxy-2,4-pentadienoate + Formate <=> 2-Hydroxymuconate semialdehyde + H2O (R02604, EC 3.7.1.9). Catalysed by 2-hydroxymuconate-semialdehyde hydrolase: CP972_28050.
- 2-Hydroxy-5-methyl-cis,cis-muconate <=> 2-Oxo-5-methyl-cis-muconate (R05389, EC 5.3.2.6). Catalysed by 4-oxalocrotonate tautomerase: CP972_00425.
- 2-Hydroxy-5-methyl-cis,cis-muconic semialdehyde <=> 2-Hydroxy-cis-hex-2,4-dienoate. 2-Hydroxy-5-methyl-cis,cis-muconic semialdehyde + H2O <=> Formate + 2-Hydroxy-cis-hex-2,4-dienoate (R05865, EC 3.7.1.9). Catalysed by 2-hydroxymuconate-semialdehyde hydrolase: CP972_28050.
- OPC8-CoA <=> trans-2-Enoyl-OPC8-CoA. OPC8-CoA + FAD <=> trans-2-Enoyl-OPC8-CoA + FADH2 (R07888, EC 1.3.3.6). Catalysed by acyl-CoA oxidase: CP972_01780, CP972_05115.
- 3-Oxo-OPC8-CoA <=> OPC6-CoA. OPC6-CoA + Acetyl-CoA <=> CoA + 3-Oxo-OPC8-CoA (R07891, EC 2.3.1.16). Catalysed by acetyl-CoA acyltransferase: CP972_27915.
- OPC6-CoA <=> trans-2-Enoyl-OPC6-CoA. OPC6-CoA + FAD <=> trans-2-Enoyl-OPC6-CoA + FADH2 (R07892, EC 1.3.3.6). Catalysed by acyl-CoA oxidase: CP972_01780, CP972_05115.
- 3-Oxo-OPC6-CoA <=> OPC4-CoA. OPC4-CoA + Acetyl-CoA <=> CoA + 3-Oxo-OPC6-CoA (R07895, EC 2.3.1.16). Catalysed by acetyl-CoA acyltransferase: CP972_27915.
- OPC4-CoA <=> trans-2-Enoyl-OPC4-CoA. OPC4-CoA + FAD <=> trans-2-Enoyl-OPC4-CoA + FADH2 (R07896, EC 1.3.3.6). Catalysed by acyl-CoA oxidase: CP972_01780, CP972_05115.
- 3-Oxo-OPC4-CoA <=> (+)-7-Isojasmonic acid CoA. (+)-7-Isojasmonic acid CoA + Acetyl-CoA <=> CoA + 3-Oxo-OPC4-CoA (R07899, EC 2.3.1.16). Catalysed by acetyl-CoA acyltransferase: CP972_27915.
- (2S)-Ethylmalonyl-CoA <=> (2R)-Ethylmalonyl-CoA (R09979, EC 5.1.99.1). Catalysed by methylmalonyl-CoA/ethylmalonyl-CoA epimerase: mce.
- (2R)-Ethylmalonyl-CoA <=> (2S)-Methylsuccinyl-CoA (R09292, EC 5.4.99.63). Catalysed by ethylmalonyl-CoA mutase: CP972_29690.
- 2-Oxoglutarate <=> L-Glutamate. L-Glutamate + NADP+ + H2O <=> 2-Oxoglutarate + Ammonia + NADPH + H+ (R00248, EC 1.4.1.13, 1.4.1.4). Catalysed by glutamate dehydrogenase (NADP+): CP972_21310; glutamate synthase (NADPH) large chain: CP972_09270; glutamate synthase (NADPH) small chain: CP972_09005, CP972_09265.
- D-Erythrose 4-phosphate + Glycerone phosphate <=> Sedoheptulose 1,7-bisphosphate. Sedoheptulose 1,7-bisphosphate <=> Glycerone phosphate + D-Erythrose 4-phosphate (R01829, EC 4.1.2.13). Catalysed by fructose-bisphosphate aldolase, class II: CP972_19260, CP972_30410.
- S-Adenosylmethioninamine <=> 5'-Methylthioadenosine. S-Adenosylmethioninamine + Putrescine <=> 5'-Methylthioadenosine + Spermidine (R01920, EC 2.5.1.16). Catalysed by spermidine synthase: CP972_19240.
- 5'-Methylthioadenosine <=> S-Methyl-5-thio-D-ribose 1-phosphate. 5'-Methylthioadenosine + Orthophosphate <=> Adenine + S-Methyl-5-thio-D-ribose 1-phosphate (R01402, EC 2.4.2.28). Catalysed by 5'-methylthioadenosine phosphorylase: CP972_15275; purine-nucleoside/S-methyl-5'-thioadenosine phosphorylase / adenosine deaminase: pgeF.
- S-Methyl-5-thio-D-ribose 1-phosphate <=> S-Methyl-5-thio-D-ribulose 1-phosphate (R04420, EC 5.3.1.23). Catalysed by methylthioribose-1-phosphate isomerase: mtnA (CP972_14395).
- Cobalt-sirohydrochlorin <=> Cobalt-factor III. Cobalt-sirohydrochlorin + S-Adenosyl-L-methionine <=> Cobalt-factor III + S-Adenosyl-L-homocysteine (R05808, EC 2.1.1.151). Catalysed by precorrin-2 C20-methyltransferase / precorrin-3B C17-methyltransferase: CP972_32425.
- Cobalt-precorrin 4 <=> Cobalt-precorrin 5A. Cobalt-precorrin 4 + S-Adenosyl-L-methionine <=> Cobalt-precorrin 5A + S-Adenosyl-L-homocysteine (R05810, EC 2.1.1.271). Catalysed by precorrin-4/cobalt-precorrin-4 C11-methyltransferase: cobM.
- Cobalt-precorrin 5B <=> Cobalt-precorrin 6. Cobalt-precorrin 5B + S-Adenosyl-L-methionine <=> Cobalt-precorrin 6 + S-Adenosyl-L-homocysteine (R07773, EC 2.1.1.195). Catalysed by cobalt-precorrin-5B (C1)-methyltransferase: CP972_32415.
- Cobalt-precorrin 6 <=> Cobalt-dihydro-precorrin 6. Cobalt-precorrin 6 + NADH + H+ <=> Cobalt-dihydro-precorrin 6 + NAD+ (R05812, EC 1.3.1.106). Catalysed by precorrin-6A/cobalt-precorrin-6A reductase: CP972_32420.
- Cobalt-dihydro-precorrin 6 <=> Cobalt-precorrin 7. Cobalt-dihydro-precorrin 6 + S-Adenosyl-L-methionine <=> Cobalt-precorrin 7 + S-Adenosyl-L-homocysteine + CO2 (R07774, EC 2.1.1.196). Catalysed by precorrin-6B C5,15-methyltransferase / cobalt-precorrin-6B C5,C15-methyltransferase: cbiE, CP972_32405.
- Cobalt-precorrin 7 <=> Cobalt-precorrin 8. Cobalt-precorrin 7 + S-Adenosyl-L-methionine <=> Cobalt-precorrin 8 + S-Adenosyl-L-homocysteine (R07775, EC 2.1.1.289). Catalysed by precorrin-6B C5,15-methyltransferase / cobalt-precorrin-6B C5,C15-methyltransferase: cbiE, CP972_32405.
- Cobalt-precorrin 8 <=> Cobyrinate (R05814, EC 5.4.99.60). Catalysed by precorrin-8X/cobalt-precorrin-8 methylmutase: CP972_32430.
- Cobyrinate <=> Cob(II)yrinate a,c diamide. Cobyrinate + 2 L-Glutamine + 2 ATP + 2 H2O <=> Cob(II)yrinate a,c diamide + 2 L-Glutamate + 2 ADP + 2 Orthophosphate (R05815, EC 6.3.5.11). Catalysed by cobyrinic acid a,c-diamide synthase: CP972_08400.
- trans-Anhydromevalonate 5-phosphate <=> Isopentenyl phosphate. trans-Anhydromevalonate 5-phosphate <=> Isopentenyl phosphate + CO2 (R12895, EC 4.1.1.126). Catalysed by flavin prenyltransferase: CP972_20675.
- Chorismate <=> 2-Amino-2-deoxyisochorismate. 2-Amino-2-deoxyisochorismate + L-Glutamate <=> Chorismate + L-Glutamine (R08956, EC 2.6.1.86). Catalysed by 2-amino-4-deoxychorismate synthase: CP972_09725.
- Dolichyl phosphate D-mannose + [Protein]-L-serine <=> (Man)1 (Ser/Thr)1. Dolichyl phosphate D-mannose + [Protein]-L-serine <=> Dolichyl phosphate + G13027 (R07620, EC 2.4.1.109). Catalysed by dolichyl-phosphate-mannose-protein mannosyltransferase: CP972_15085.
- CTP + D-Ribitol 5-phosphate <=> CDP-ribitol. CTP + D-Ribitol 5-phosphate <=> Diphosphate + CDP-ribitol (R02921, EC 2.7.7.40). Catalysed by ribitol-5-phosphate 2-dehydrogenase (NADP+) / D-ribitol-5-phosphate cytidylyltransferase: CP972_12305.
- D-Glycerate <=> 2-Phospho-D-glycerate. D-Glycerate + ATP <=> 2-Phospho-D-glycerate + ADP (R08572, EC 2.7.1.165). Catalysed by glycerate 2-kinase: CP972_29660.
- Pretetramid <=> 6-Methylpretetramide. S-Adenosyl-L-methionine + Pretetramid <=> S-Adenosyl-L-homocysteine + 6-Methylpretetramide (R09189, EC 2.1.1.-). Catalysed by C-methyltransferase: CP972_04600.
- 2-Phosphoglycolate <=> Glycolate. 2-Phosphoglycolate + H2O <=> Glycolate + Orthophosphate (R01334, EC 3.1.3.18). Catalysed by phosphoglycolate phosphatase: CP972_16185.
- Glycolate + Oxygen <=> Glyoxylate + Hydrogen peroxide (R00475, EC 1.1.3.15). Catalysed by glycolate dehydrogenase FAD-linked subunit: CP972_13980.
- Malonyl-[acp] methyl ester <=> 3-Ketoglutaryl-[acp] methyl ester. Malonyl-[acp] methyl ester + Malonyl-[acyl-carrier protein] <=> 3-Ketoglutaryl-[acp] methyl ester + CO2 + Acyl-carrier protein (R10115, EC 2.3.1.179). Catalysed by 3-oxoacyl-[acyl-carrier-protein] synthase II: fabF.
- 3-Ketoglutaryl-[acp] methyl ester <=> 3-Hydroxyglutaryl-[acp] methyl ester. 3-Ketoglutaryl-[acp] methyl ester + NADPH + H+ <=> 3-Hydroxyglutaryl-[acp] methyl ester + NADP+ (R10116, EC 1.1.1.100). Catalysed by 3-oxoacyl-[acyl-carrier protein] reductase: CP972_00435, CP972_05610, CP972_05810, fabG, CP972_08265, CP972_20710, CP972_22715, CP972_28085, CP972_29170.
- Glutaryl-[acp] methyl ester <=> 3-Ketopimeloyl-[acp] methyl ester. Glutaryl-[acp] methyl ester + Malonyl-[acyl-carrier protein] <=> 3-Ketopimeloyl-[acp] methyl ester + CO2 + Acyl-carrier protein (R10119, EC 2.3.1.179). Catalysed by 3-oxoacyl-[acyl-carrier-protein] synthase II: fabF.
- 3-Ketopimeloyl-[acp] methyl ester <=> 3-Hydroxypimeloyl-[acp] methyl ester. 3-Ketopimeloyl-[acp] methyl ester + NADPH + H+ <=> 3-Hydroxypimeloyl-[acp] methyl ester + NADP+ (R10120, EC 1.1.1.100). Catalysed by 3-oxoacyl-[acyl-carrier protein] reductase: CP972_00435, CP972_05610, CP972_05810, fabG, CP972_08265, CP972_20710, CP972_22715, CP972_28085, CP972_29170.
- D-Ribulose 1-phosphate <=> Glycerone phosphate. D-Ribulose 1-phosphate <=> Glycerone phosphate + Glycolaldehyde (R12696, EC 4.1.2.17). Catalysed by L-fuculose-phosphate aldolase: CP972_08365.
- Demethylmenaquinol <=> Menaquinol. Demethylmenaquinol + S-Adenosyl-L-methionine <=> Menaquinol + S-Adenosyl-L-homocysteine (R09736, EC 2.1.1.163). Catalysed by demethylmenaquinone methyltransferase / 2-methoxy-6-polyprenyl-1,4-benzoquinol methylase: CP972_20755.
- 4-Hydroxybenzoate + all-trans-Polyprenyl diphosphate <=> 4-Hydroxy-3-polyprenylbenzoate. all-trans-Polyprenyl diphosphate + 4-Hydroxybenzoate <=> 4-Hydroxy-3-polyprenylbenzoate + Diphosphate (R05000, EC 2.5.1.39). Catalysed by 4-hydroxybenzoate polyprenyltransferase: CP972_20665.
- 4-Hydroxy-3-polyprenylbenzoate <=> 2-Polyprenylphenol. 2-Polyprenylphenol + CO2 <=> 4-Hydroxy-3-polyprenylbenzoate (R04985, EC 4.1.1.98). Catalysed by 4-hydroxy-3-polyprenylbenzoate decarboxylase: CP972_20655; flavin prenyltransferase: CP972_20675.
- 2-Methoxy-6-all-trans-polyprenyl-1,4-benzoquinol <=> 5-Methoxy-2-methyl-3-(all-trans-polyprenyl)benzene-1,4-diol. S-Adenosyl-L-methionine + 2-Methoxy-6-all-trans-polyprenyl-1,4-benzoquinol <=> S-Adenosyl-L-homocysteine + 5-Methoxy-2-methyl-3-(all-trans-polyprenyl)benzene-1,4-diol (R09737, EC 2.1.1.201). Catalysed by demethylmenaquinone methyltransferase / 2-methoxy-6-polyprenyl-1,4-benzoquinol methylase: CP972_20755.
- UDP-glucose <=> UDP-glucuronate. UDP-glucose + H2O + 2 NAD+ <=> UDP-glucuronate + 2 NADH + 2 H+ (R00286, EC 1.1.1.22). Catalysed by UDPglucose 6-dehydrogenase: CP972_14615.
- D-Xylulose <=> D-Xylulose 5-phosphate. ATP + D-Xylulose <=> ADP + D-Xylulose 5-phosphate (R01639, EC 2.7.1.17). Catalysed by xylulokinase: xylB (CP972_05250), CP972_11660.
- (Z)-But-2-ene-1,2,3-tricarboxylate <=> (2S,3R)-3-Hydroxybutane-1,2,3-tricarboxylate. (2S,3R)-3-Hydroxybutane-1,2,3-tricarboxylate <=> (Z)-But-2-ene-1,2,3-tricarboxylate + H2O (R04425, EC 4.2.1.99). Catalysed by aconitate hydratase A / 2-methylisocitrate dehydratase: acnA.
- L-Galactose <=> L-Galactono-1,4-lactone. L-Galactose + NAD+ <=> L-Galactono-1,4-lactone + NADH + H+ (R07675, EC 1.1.1.122). Catalysed by D-threo-aldose 1-dehydrogenase: CP972_07005, CP972_31740.
- Isopenicillin N <=> Penicillin N (R04147, EC 5.1.1.17). Catalysed by isopenicillin-N epimerase: CP972_16780.
- Oxaloacetate <=> L-Aspartate. L-Aspartate + 2-Oxoglutarate <=> Oxaloacetate + L-Glutamate (R00355, EC 2.6.1.1). Catalysed by aspartate aminotransferase: CP972_21225.
- Pyruvate <=> L-Alanine. L-Alanine + 2-Oxoglutarate <=> Pyruvate + L-Glutamate (R00258, EC 2.6.1.2). Catalysed by alanine-synthesizing transaminase: CP972_22655, CP972_28805.
- (6Z,9Z,12Z,15Z,18Z,21Z)-Tetracosahexaenoyl-CoA => (2E,6Z,9Z,12Z,15Z,18Z,21Z)-Tetracosaheptaenoyl-CoA. (6Z,9Z,12Z,15Z,18Z,21Z)-Tetracosahexaenoyl-CoA + Oxygen <=> (2E,6Z,9Z,12Z,15Z,18Z,21Z)-Tetracosaheptaenoyl-CoA + Hydrogen peroxide (R07934, EC 1.3.3.6). Catalysed by acyl-CoA oxidase: CP972_01780, CP972_05115.
- (6Z,9Z,12Z,15Z,18Z)-Tetracosapentaenoyl-CoA => (2E,6Z,9Z,12Z,15Z,18Z)-Tetracosahexaenoyl-CoA. (6Z,9Z,12Z,15Z,18Z)-Tetracosapentaenoyl-CoA + Oxygen <=> (2E,6Z,9Z,12Z,15Z,18Z)-Tetracosahexaenoyl-CoA + Hydrogen peroxide (R07950, EC 1.3.3.6). Catalysed by acyl-CoA oxidase: CP972_01780, CP972_05115.
- Glycine <=> 5-Aminolevulinate. Succinyl-CoA + Glycine <=> 5-Aminolevulinate + CoA + CO2 (R00830, EC 2.3.1.37). Catalysed by 5-aminolevulinate synthase: hemA (CP972_01440).
- Anthraniloyl-CoA <=> 2-Methylquinolin-4-ol. Anthraniloyl-CoA + 2 Malonyl-CoA <=> 2-Methylquinolin-4-ol + 3 CO2 + 3 CoA (R12049, EC 2.3.1.-). Catalysed by acyl carrier protein: CP972_11115, CP972_11235.
- Indoleglycerol phosphate <=> Indole. Indoleglycerol phosphate <=> Indole + D-Glyceraldehyde 3-phosphate (R02340, EC 4.2.1.20). Catalysed by tryptophan synthase alpha chain: CP972_09320; tryptophan synthase beta chain: trpB.
- Acetate <=> Acetyl-CoA. ATP + Acetate + CoA <=> AMP + Diphosphate + Acetyl-CoA (R00235, EC 6.2.1.1). Catalysed by acetyl-CoA synthetase: acs (CP972_19795), CP972_28700.
- 5,10-Methylenetetrahydrofolate <=> 5-Methyltetrahydrofolate. 5-Methyltetrahydrofolate + NAD+ <=> 5,10-Methylenetetrahydrofolate + NADH + H+ (R07168, EC 1.5.1.54). Catalysed by methylenetetrahydrofolate reductase (NADH): metF (CP972_09655).
- 2-Oxo-3-hydroxy-4-phosphobutanoate <=> O-Phospho-4-hydroxy-L-threonine. O-Phospho-4-hydroxy-L-threonine + 2-Oxoglutarate <=> 2-Oxo-3-hydroxy-4-phosphobutanoate + L-Glutamate (R05085, EC 2.6.1.52). Catalysed by phosphoserine aminotransferase: serC.
- Pyridoxine phosphate <=> Pyridoxal phosphate. Pyridoxine phosphate + Oxygen <=> Hydrogen peroxide + Pyridoxal phosphate (R00278, EC 1.4.3.5). Catalysed by pyridoxamine 5'-phosphate oxidase: pdxH (CP972_15825), pdxH (CP972_15930).
- L-4-Hydroxyphenylglycine + L-Arginine + L-Serine <=> Nocardicin G. 5 ATP + 3 L-4-Hydroxyphenylglycine + L-Arginine + L-Serine + H2O <=> 5 AMP + 5 Diphosphate + Nocardicin G + L-4-Hydroxyphenylglycyl-L-arginine (R10880). Catalysed by MbtH protein: CP972_04255, CP972_04295, CP972_31555.
- D-Galactonate <=> 2-Dehydro-3-deoxy-D-galactonate. D-Galactonate <=> 2-Dehydro-3-deoxy-D-galactonate + H2O (R03033, EC 4.2.1.6). Catalysed by galactonate dehydratase: CP972_11285.
- O-Phospho-L-serine <=> N-[(2S)-2-Amino-2-carboxyethyl]-L-glutamate. O-Phospho-L-serine + L-Glutamate <=> N-[(2S)-2-Amino-2-carboxyethyl]-L-glutamate + Orthophosphate (R11705, EC 2.5.1.140). Catalysed by N-(2-amino-2-carboxyethyl)-L-glutamate synthase: sbnA (CP972_02005).
- Cadaverine <=> 5-Aminopentanal. Cadaverine + 2-Oxoglutarate <=> 5-Aminopentanal + L-Glutamate (R12214, EC 2.6.1.82). Catalysed by putrescine aminotransferase: CP972_11090.
- Thiamin monophosphate <=> Thiamine. Thiamin monophosphate + H2O <=> Thiamine + Orthophosphate (R02135, EC 3.1.3.100). Catalysed by ribosome biogenesis GTPase / thiamine phosphate phosphatase: rsgA (CP972_23805), rsgA (CP972_28595).
- 2-trans,6-trans-Farnesal <=> Farnesoic acid. 2-trans,6-trans-Farnesal + NAD+ + H2O <=> Farnesoic acid + NADH + H+ (R08146, EC 1.2.1.3). Catalysed by aldehyde dehydrogenase (NAD+): CP972_07640, CP972_19965, CP972_22400, CP972_29110.
- L-Histidine <=> Urocanate. L-Histidine <=> Urocanate + Ammonia (R01168, EC 4.3.1.3). Catalysed by histidine ammonia-lyase: hutH (CP972_22490).
- 4-Imidazolone-5-propanoate <=> N-Formimino-L-glutamate. 4-Imidazolone-5-propanoate + H2O <=> N-Formimino-L-glutamate (R02288, EC 3.5.2.7). Catalysed by imidazolonepropionase: CP972_14690.
- (S)-Malate <=> Glyoxylate. (S)-Malate + CoA <=> Acetyl-CoA + H2O + Glyoxylate (R00472, EC 2.3.3.9). Catalysed by malate synthase: CP972_29140.
- Maleic acid <=> Fumarate (R01087, EC 5.2.1.1). Catalysed by maleate isomerase: CP972_13460.
- L-Threonine <=> 2-Oxobutanoate. L-Threonine <=> 2-Oxobutanoate + Ammonia (R00996, EC 4.3.1.19). Catalysed by threonine dehydratase: CP972_03055, CP972_22565.
- (Gal)1 (GlcNAc)2 (S)1 <=> (Gal)1 (GlcNAc)1 (S)1. G13074 + H2O <=> G01391 + N-Acetyl-D-glucosamine (R07809, EC 3.2.1.52). Catalysed by hexosaminidase: CP972_14075, CP972_22130.
- (Gal)1 (GlcNAc)2 (S)2 <=> (Gal)1 (GlcNAc)1 (S)1. G13073 + H2O <=> G01391 + N-Acetyl-D-glucosamine 6-sulfate (R07810, EC 3.2.1.52). Catalysed by hexosaminidase: CP972_14075, CP972_22130.
- L-Cystathionine <=> L-Cysteine. L-Cystathionine + H2O <=> L-Cysteine + Ammonia + 2-Oxobutanoate (R01001, EC 4.4.1.1). Catalysed by cystathionine gamma-lyase: CP972_18285.
- 3'-Demethylstaurosporine <=> Staurosporine. S-Adenosyl-L-methionine + 3'-Demethylstaurosporine <=> S-Adenosyl-L-homocysteine + Staurosporine (R05757, EC 2.1.1.139). Catalysed by O-methyltransferase StaMB: CP972_04230.
- N-Acetyl-D-mannosamine 6-phosphate <=> N-Acetylneuraminate 9-phosphate. N-Acetylneuraminate 9-phosphate + Orthophosphate <=> N-Acetyl-D-mannosamine 6-phosphate + Phosphoenolpyruvate + H2O (R04435, EC 2.5.1.56). Catalysed by N-acetylneuraminate synthase: CP972_22240.
- D-Glyceraldehyde 3-phosphate <=> (5-Formylfuran-3-yl)methyl phosphate. (5-Formylfuran-3-yl)methyl phosphate + Orthophosphate + 2 H2O <=> 2 D-Glyceraldehyde 3-phosphate (R10935, EC 4.2.3.153). Catalysed by (5-formylfuran-3-yl)methyl phosphate synthase: CP972_00725.
- Very-long-chain acyl-CoA <=> Very-long-chain alpha-carboxyacyl-CoA. ATP + Very-long-chain acyl-CoA + HCO3- <=> ADP + Orthophosphate + Very-long-chain alpha-carboxyacyl-CoA (R13256, EC 6.4.1.-). Catalysed by acetyl-CoA/propionyl-CoA/long-chain acyl-CoA carboxylase, biotin carboxylase, biotin carboxyl carrier protein: CP972_22440; propionyl-CoA/long-chain acyl-CoA carboxylase carboxyl transferase subunit: CP972_22460; acyl-CoA carboxylase epsilon subunit: CP972_22455.
- (2R)-3-Sulfolactate <=> 3-Sulfopyruvate. (2R)-3-Sulfolactate + NAD+ <=> 3-Sulfopyruvate + NADH + H+ (R07136, EC 1.1.1.37). Catalysed by malate dehydrogenase: CP972_21995.
- Propanoyl-CoA <=> Propenoyl-CoA. Propanoyl-CoA + Oxygen <=> Propenoyl-CoA + Hydrogen peroxide (R12356, EC 1.3.3.6). Catalysed by acyl-CoA oxidase: CP972_01780, CP972_05115.
- 3-Oxopropanoate <=> Acetyl-CoA. 3-Oxopropanoate + CoA + NAD+ <=> Acetyl-CoA + CO2 + NADH + H+ (R00705, EC 1.2.1.18, 1.2.1.27). Catalysed by malonate-semialdehyde dehydrogenase (acetylating) / methylmalonate-semialdehyde dehydrogenase: mmsA (CP972_31150).
- 3-Oxopropanoate <=> Acetyl-CoA. 3-Oxopropanoate + CoA + NADP+ <=> Acetyl-CoA + CO2 + NADPH + H+ (R00706, EC 1.2.1.18). Catalysed by malonate-semialdehyde dehydrogenase (acetylating) / methylmalonate-semialdehyde dehydrogenase: mmsA.
- 5-Carboxymethyl-2-hydroxymuconate <=> 5-Carboxy-2-oxohept-3-enedioate (R04379, EC 5.3.3.10). Catalysed by 5-carboxymethyl-2-hydroxymuconate isomerase: CP972_10185.
- (GalNAc)2 (GlcA)1 (S)1 <=> DWA-2. G13043 + H2O <=> DWA-2 + N-Acetylgalactosamine (R07824, EC 3.2.1.35). Catalysed by hyaluronoglucosaminidase: CP972_12710.
- Acetoacetate <=> (R)-3-Hydroxybutanoate. (R)-3-Hydroxybutanoate + NAD+ <=> Acetoacetate + NADH + H+ (R01361, EC 1.1.1.30). Catalysed by 3-hydroxybutyrate dehydrogenase: CP972_04660.
- L-Serine <=> Pyruvate. L-Serine <=> Pyruvate + Ammonia (R00220, EC 4.3.1.17, 4.3.1.19). Catalysed by L-serine dehydratase: CP972_24785; threonine dehydratase: CP972_03055, CP972_22565.
- 3-Aminopropanal <=> beta-Alanine. 3-Aminopropanal + NAD+ + H2O <=> beta-Alanine + NADH + H+ (R00904, EC 1.2.1.3). Catalysed by aldehyde dehydrogenase (NAD+): CP972_07640, CP972_19965, CP972_22400, CP972_29110.
- 8-Amino-7-(carboxyamino)nonanoate <=> Dethiobiotin. 8-Amino-7-(carboxyamino)nonanoate + ATP <=> Dethiobiotin + ADP + Orthophosphate (R12934, EC 6.3.3.3). Catalysed by dethiobiotin synthetase: bioD.
- UDP-N-acetyl-alpha-D-glucosamine <=> UDP-N-acetyl-2-amino-2-deoxy-D-glucuronate. UDP-N-acetyl-alpha-D-glucosamine + 2 NAD+ + H2O <=> UDP-N-acetyl-2-amino-2-deoxy-D-glucuronate + 2 NADH + 2 H+ (R00421, EC 1.1.1.136). Catalysed by UDP-N-acetyl-D-glucosamine dehydrogenase: CP972_21760.
- Decaprenol phosphate + UDP-N-acetyl-D-glucosamine <=> GlcNAc-pyrophosphoryldecaprenol. UDP-N-acetyl-D-glucosamine + Decaprenol phosphate <=> UMP + GlcNAc-pyrophosphoryldecaprenol (R12075, EC 2.7.8.35). Catalysed by UDP-GlcNAc:undecaprenyl-phosphate/decaprenyl-phosphate GlcNAc-1-phosphate transferase: CP972_24370.
- 1D-myo-Inositol 3-phosphate <=> myo-Inositol. 1D-myo-Inositol 3-phosphate + H2O <=> myo-Inositol + Orthophosphate (R01187, EC 3.1.3.25). Catalysed by myo-inositol-1(or 4)-monophosphatase: CP972_26545.
- N4-Acetylaminobutanal <=> 4-Acetamidobutanoate. N4-Acetylaminobutanal + NAD+ + H2O <=> 4-Acetamidobutanoate + NADH + H+ (R05050, EC 1.2.1.3). Catalysed by aldehyde dehydrogenase (NAD+): CP972_07640, CP972_19965, CP972_22400, CP972_29110.
- L-Tyrosine <=> 3,4-Dihydroxy-L-phenylalanine. L-Tyrosine + Oxygen <=> 3,4-Dihydroxy-L-phenylalanine + H2O (R00731, EC 1.14.18.1). Catalysed by tyrosinase: CP972_12895.
- L-Arginine <=> Guanidinoacetate. L-Arginine + Glycine <=> L-Ornithine + Guanidinoacetate (R00565, EC 2.1.4.1). Catalysed by glycine amidinotransferase: CP972_22815.
- 2-Oxo-2,3-dihydrofuran-5-acetate <=> 3-Oxoadipate. 2-Oxo-2,3-dihydrofuran-5-acetate + H2O <=> 3-Oxoadipate (R02991, EC 3.1.1.24). Catalysed by 3-oxoadipate enol-lactonase / 4-carboxymuconolactone decarboxylase: CP972_29355, pcaD (CP972_30735).
- 1-Acyl-sn-glycerol 3-phosphate <=> Phosphatidate. Phosphatidate + CoA <=> 1-Acyl-sn-glycerol 3-phosphate + Acyl-CoA (R02241, EC 2.3.1.51). Catalysed by 1-acyl-sn-glycerol-3-phosphate acyltransferase: CP972_05440, CP972_06890, CP972_07825, CP972_09745.
- 1,2-Diacyl-sn-glycerol <=> Triacylglycerol. Triacylglycerol + CoA <=> 1,2-Diacyl-sn-glycerol + Acyl-CoA (R02251, EC 2.3.1.20). Catalysed by wax synthase / diacylglycerol O-acyltransferase: CP972_31870.
- 2-Hydroxy-5-methyl-1-naphthoate <=> 2,7-Dihydroxy-5-methyl-1-naphthoate. 2-Hydroxy-5-methyl-1-naphthoate + 2 Reduced ferredoxin + 2 H+ + Oxygen <=> 2,7-Dihydroxy-5-methyl-1-naphthoate + 2 Oxidized ferredoxin + H2O (R10796, EC 1.14.15.31). Catalysed by 2-hydroxy-5-methyl-1-naphthoate 7-hydroxylase: CP972_03595, CP972_16040, CP972_28990.
- 2,5-Dioxopentanoate <=> 2-Oxoglutarate. 2,5-Dioxopentanoate + NADP+ + H2O <=> 2-Oxoglutarate + NADPH + H+ (R00264, EC 1.2.1.3). Catalysed by aldehyde dehydrogenase (NAD+): CP972_07640, CP972_19965, CP972_22400, CP972_29110.
- delta-Carotene <=> alpha-Carotene (R06962, EC 5.5.1.19). Catalysed by lycopene beta-cyclase: CP972_28945.
- Prephenate <=> 3-(4-Hydroxyphenyl)pyruvate. Prephenate + NAD+ <=> 3-(4-Hydroxyphenyl)pyruvate + CO2 + NADH + H+ (R01728, EC 1.3.1.12). Catalysed by prephenate dehydrogenase: CP972_07835.
- Pectin <=> Pectate. Pectin + n H2O <=> n Methanol + Pectate (R02362, EC 3.1.1.11). Catalysed by pectinesterase: CP972_08515, CP972_16910.
- 4,5-Dihydroxyphthalate <=> 3,4-Dihydroxybenzoate. 4,5-Dihydroxyphthalate <=> 3,4-Dihydroxybenzoate + CO2 (R01635, EC 4.1.1.55). Catalysed by 4,5-dihydroxyphthalate decarboxylase: CP972_27990, CP972_28105.
- L-Arogenate <=> L-Phenylalanine. L-Arogenate <=> L-Phenylalanine + H2O + CO2 (R00691, EC 4.2.1.51). Catalysed by prephenate dehydratase: pheA.
- N-Acetyl-D-mannosamine <=> N-Acetylneuraminate. N-Acetylneuraminate + Orthophosphate <=> N-Acetyl-D-mannosamine + Phosphoenolpyruvate + H2O (R01804, EC 2.5.1.56). Catalysed by N-acetylneuraminate synthase: CP972_22240.
- L-Glutamate 5-semialdehyde <=> L-Glutamate. L-Glutamate 5-semialdehyde + NADP+ + H2O <=> L-Glutamate + NADPH + H+ (R13148, EC 1.2.1.88). Catalysed by 1-pyrroline-5-carboxylate dehydrogenase: pruA (CP972_25080).
- O-Acetyl-L-serine + Hydrogen sulfide <=> L-Cysteine. O-Acetyl-L-serine + Hydrogen sulfide <=> L-Cysteine + Acetate (R00897, EC 2.5.1.47). Catalysed by cysteine synthase: CP972_04720.
- Betaine aldehyde <=> Betaine. Betaine aldehyde + NAD+ + H2O <=> Betaine + NADH + 2 H+ (R02565, EC 1.2.1.8). Catalysed by betaine-aldehyde dehydrogenase: CP972_22005, CP972_25580, CP972_25610, CP972_30370.
- Betaine aldehyde <=> Betaine. Betaine aldehyde + NADP+ + H2O <=> Betaine + NADPH + 2 H+ (R02566, EC 1.2.1.8). Catalysed by betaine-aldehyde dehydrogenase: CP972_22005, CP972_25580, CP972_25610, CP972_30370.
- Hexadecanoic acid <=> Palmitoyl-CoA. ATP + Hexadecanoic acid + CoA <=> AMP + Palmitoyl-CoA + Diphosphate (R01280, EC 6.2.1.3). Catalysed by long-chain-fatty-acid---CoA ligase: CP972_01435, CP972_02925, CP972_09795, CP972_12145, CP972_12970, CP972_20720, CP972_30005.
- Ubiquinone + NADH + H+ => Ubiquinol + NAD+. Ubiquinone + NADH + H+ + 4 H+ <=> Ubiquinol + NAD+ + 4 H+ (R11945, EC 7.1.1.2). Catalysed by NADH-quinone oxidoreductase subunit A: CP972_20780, CP972_20990; NADH-quinone oxidoreductase subunit B: CP972_20785, CP972_20995; NADH-quinone oxidoreductase subunit C: CP972_20790; NADH-quinone oxidoreductase subunit D: CP972_20095, CP972_20795; NADH-quinone oxidoreductase subunit E: nuoE (CP972_20800); NADH-quinone oxidoreductase subunit F: nuoF (CP972_20805); NADH-quinone oxidoreductase subunit G: CP972_20810; NADH-quinone oxidoreductase subunit H: nuoH (CP972_20815), CP972_21005; NADH-quinone oxidoreductase subunit I: nuoI (CP972_20820), CP972_21010; NADH-quinone oxidoreductase subunit J: CP972_20825; NADH-quinone oxidoreductase subunit K: CP972_20830, nuoK (CP972_21020); NADH-quinone oxidoreductase subunit L: CP972_20835, CP972_21025; NADH-quinone oxidoreductase subunit M: CP972_20840, CP972_21030; NADH-quinone oxidoreductase subunit N: nuoN (CP972_20845), CP972_21035.
- D-Ribose 5-phosphate <=> 5-Phospho-alpha-D-ribose 1-diphosphate. ATP + D-Ribose 5-phosphate <=> AMP + 5-Phospho-alpha-D-ribose 1-diphosphate (R01049, EC 2.7.6.1). Catalysed by ribose-phosphate pyrophosphokinase: CP972_14960, CP972_32730.
- D-Ribose 5-phosphate + D-Glyceraldehyde 3-phosphate + L-Glutamine <=> Pyridoxal phosphate. D-Ribose 5-phosphate + D-Glyceraldehyde 3-phosphate + L-Glutamine <=> Pyridoxal phosphate + L-Glutamate + 3 H2O + Orthophosphate (R10089, EC 4.3.3.6). Catalysed by pyridoxal 5'-phosphate synthase pdxS subunit: pdxS (CP972_06590); pyridoxal 5'-phosphate synthase pdxT subunit: pdxT (CP972_06585).
- 2-Oxoadipate <=> Glutaryl-CoA. 2-Oxoadipate + CoA + NAD+ <=> Glutaryl-CoA + CO2 + NADH + H+ (R01933, EC 1.2.1.-). Catalysed by dihydrolipoyl dehydrogenase: lpdA.
- 3-Dehydroshikimate <=> 3,4-Dihydroxybenzoate. 3-Dehydroshikimate <=> 3,4-Dihydroxybenzoate + H2O (R01627, EC 4.2.1.118). Catalysed by 3-dehydroshikimate dehydratase: CP972_30600.
- Cadaverine <=> N-Hydroxycadaverine. Cadaverine + FADH2 + Oxygen <=> N-Hydroxycadaverine + FAD + H2O (R13598, EC 1.14.13.-). Catalysed by putrescine/cadaverine/1,3-diaminopropane N-hydroxylase: CP972_13275.
- Malonyl-[acyl-carrier protein] + Hexadecanoyl-[acp] <=> 3-Oxostearoyl-[acp]. Hexadecanoyl-[acp] + Malonyl-[acyl-carrier protein] <=> 3-Oxostearoyl-[acp] + Acyl-carrier protein + CO2 (R07762, EC 2.3.1.179). Catalysed by 3-oxoacyl-[acyl-carrier-protein] synthase II: fabF.
- 3-Oxostearoyl-[acp] <=> (3R)-3-Hydroxyoctadecanoyl-[acyl-carrier protein]. 3-Oxostearoyl-[acp] + NADPH + H+ <=> (3R)-3-Hydroxyoctadecanoyl-[acyl-carrier protein] + NADP+ (R07763, EC 1.1.1.100). Catalysed by 3-oxoacyl-[acyl-carrier protein] reductase: CP972_00435, CP972_05610, CP972_05810, fabG, CP972_08265, CP972_20710, CP972_22715, CP972_28085, CP972_29170.
- Octanoic acid <=> [Lipoyl-carrier protein E2]-N6-octanoyl-L-lysine. ATP + Octanoic acid + Lipoyl-carrier protein E2 <=> [Lipoyl-carrier protein E2]-N6-octanoyl-L-lysine + AMP + Diphosphate (R12429, EC 6.3.1.20). Catalysed by lipoate---protein ligase: CP972_29460.
- Retinol <=> Retinal. Retinol + NAD+ <=> Retinal + NADH + H+ (R02124, EC 1.1.1.1). Catalysed by S-(hydroxymethyl)glutathione dehydrogenase / alcohol dehydrogenase: CP972_07635, CP972_20470, CP972_31440.
- CoA <=> Acyl-carrier protein. CoA + Apo-[acyl-carrier protein] <=> Adenosine 3',5'-bisphosphate + Acyl-carrier protein (R01625, EC 2.7.8.7, 2.7.8.-). Catalysed by holo-[acyl-carrier protein] synthase: CP972_21560; 4'-phosphopantetheinyl transferase: CP972_27105.
- Hexadecanoyl-[acp] <=> Hexadecenoyl-[acyl-carrier protein]. Hexadecanoyl-[acp] + 2 Reduced ferredoxin + Oxygen + 2 H+ <=> Hexadecenoyl-[acyl-carrier protein] + 2 Oxidized ferredoxin + 2 H2O (R08161, EC 1.14.19.2). Catalysed by acyl-[acyl-carrier protein] desaturase: CP972_30795.

Name of this pathway: Metabolic pathways - Streptomyces prasinus
KEGG pathway spra01100
